Pantothenate and CoA biosynthesis in Staphylococcus haemolyticus
Subsystem of 1283.980 (emmamglass/Bacterial_Pathogens_GENRE_Database), a genome-scale metabolic model of Staphylococcus haemolyticus. It holds 14 reactions and 14 genes.
The model file names no subsystems; reactions are grouped by the subsystem or pathway that their identifiers have in BiGG, VMH, KEGG or MetaCyc, so a group may be only a fragment of its pathway.
The model names genes by KEGG entries, such as sha:SH0978. These are probably homologs, not this organism's own genes.

- 2 Pyruvate + H+ -> ALCTT + CO2 in the cytosol. Acetolactate Synthase (EC 2.2.1.6), encoded by sha:SH0978 or sha:SH0461 or sha:SH0979.
- NADPH + H+ + ALCTT <-> 2,3-Dihydroxy-isovalerate + NADP in the cytosol. 2,3-Dihydroxy-3-Methylbutanoate:Nadp+ Oxidoreductase (Isomerizing) (EC 1.1.1.86), encoded by sha:SH0977.
- 2,3-Dihydroxy-isovalerate -> H2O + 3-Methyl-2-oxobutanoate in the cytosol. 2,3-Dihydroxy-3-methylbutanoate hydro-lyase (EC 4.2.1.9), encoded by sha:SH0980.
- 3-Methyl-2-oxobutanoate + H2O + 5-10-Methylenetetrahydrofolate <-> Tetrahydrofolate + 2-Dehydropantoate in the cytosol. 3-CH3-2-OXOBUTANOATE-OH-CH3-XFER-RXN (EC 2.1.2.11), encoded by shh:ShL2_00107.
- Pantoate + NADP <-> 2-Dehydropantoate + NADPH + H+ in the cytosol. (R)-Pantoate:NADP+ 2-oxidoreductase (EC 1.1.1.169), encoded by shh:ShL2_00106 or shh:ShL2_00514.
- apo-ACP + CoA <-> Adenosine 3-5-bisphosphate + ACP in the cytosol. CoA:apo-[acyl-carrier-protein] pantetheinephosphotransferase (EC 2.7.8.-, 2.7.8.7), encoded by sha:SH0960.
- Pantetheine + ATP <-> Phosphopantetheine + ADP + H+ in the cytosol. ATP:pantothenate 4'-phosphotransferase (EC 2.7.1.33, 2.7.1.34), encoded by sha:SH0905.
- ATP + Phosphopantetheine -> PPi + Dephospho-CoA in the cytosol. Pantetheine-Phosphate Adenylyltransferase (EC 2.7.7.3), encoded by sha:SH1828.
- Dephospho-CoA + ATP -> ADP + CoA + H+ in the cytosol. Dephospho-Coa Kinase (EC 2.7.1.24), encoded by sha:SH1236.
- H2O + Dephospho-CoA <-> AMP + 2 H+ + Phosphopantetheine in the cytosol. Dephospho-CoA nucleotidohydrolase (EC 3.6.1.9), encoded by cug:C1N91_03625.
- PAN + ATP <-> 4-phosphopantothenate + ADP + H+ in the cytosol. ATP:pantothenate 4'-phosphotransferase (EC 2.7.1.33), encoded by sha:SH0905.
- 4-phosphopantothenate + CTP + L-Cysteine -> PPi + CMP + 2 H+ + (R)-4'-Phosphopantothenoyl-L-cysteine in the cytosol. (R)-4'-Phosphopantothenate:L-Cysteine Ligase (EC 6.3.2.5), encoded by sha:SH1703.
- N-Pantothenoylcysteine + ATP <-> (R)-4'-Phosphopantothenoyl-L-cysteine + ADP + H+ in the cytosol. ATP:pantothenate 4'-phosphotransferase (EC 2.7.1.33), encoded by sha:SH0905.
- (R)-4'-Phosphopantothenoyl-L-cysteine + H+ -> CO2 + Phosphopantetheine in the cytosol. N-[(R)-4'-Phosphopantothenoyl]-L-cysteine carboxy-lyase (EC 4.1.1.36), encoded by sha:SH1703.

Genes: sha:SH0978, sha:SH0461, sha:SH0979, shh:ShL2_00106, shh:ShL2_00514, sha:SH0960, shh:ShL2_00107, sha:SH0977, sha:SH1236, sha:SH0905, sha:SH0980, sha:SH1703, sha:SH1828, cug:C1N91_03625